iPN730_etac (itsamit/Lachancea-kluyveri): Porphyrin and chlorophyll metabolism
Organism: an organism or community that the file does not name
11 reactions and 11 genes.
The model file names no subsystems; reactions are grouped by the subsystem or pathway that their identifiers have in BiGG, VMH, KEGG or MetaCyc, so a group may be only a fragment of its pathway.

1. protoporphyrinogen oxidase mitochondrial, EC 1.3.3.4
   3 O2 + 2 ProtoporphyrinogenIX => 6 H2O + 2 Protoporphyrin  (mitochondria)
   Genes: PCCGCIGL_04702

2. Ferrochelatase mitochondrial, EC 4.99.1.1
   Fe2 plus + Protoporphyrin => 2 H plus + Heme  (mitochondria)
   Genes: PCCGCIGL_00527

3. Heme O synthase mitochondrial, EC 2.5.1.-
   Farnesyldiphosphate + H2O + Heme <=> Heme O + PPi  (mitochondria)
   Genes: PCCGCIGL_07047

4. Glutamyl tRNA synthetase, EC 6.1.1.17, 6.1.1.24
   ATP + L_Glutamate + tRNA_Glu => AMP + L Glutamyl tRNA Glu + PPi  (cytosol)
   Genes: PCCGCIGL_04510

5. uroporphyrinogen III synthase, EC 4.2.1.75
   Hydroxymethylbilane => H2O + UroporphyrinogenIII  (cytosol)
   Genes: PCCGCIGL_07011

6. uroporphyrinogen decarboxylase uroporphyrinogen III, EC 4.1.1.37
   4 H plus + UroporphyrinogenIII => 4 CO2 + CoproporphyrinogenIII  (cytosol)
   Genes: PCCGCIGL_02689

7. coproporphyrinogen oxidase O2 required, EC 1.3.3.3
   CoproporphyrinogenIII + 2 H plus + O2 => 2 CO2 + 2 H2O + ProtoporphyrinogenIX  (cytosol)
   Genes: PCCGCIGL_02717

8. uroporphyrinogen methyltransferase, EC 2.1.1.107
   2 S Adenosyl L methionine + UroporphyrinogenIII => 2 S Adenosyl homocysteine + H plus + Precorrin_2  (cytosol)
   Genes: PCCGCIGL_05561

9. sirohydrochlorin ferrochetalase, EC 4.99.1.4
   Fe2 plus + Sirohydrochlorin => 3 H plus + Siroheme  (cytosol)
   Genes: PCCGCIGL_00447

10. glutamyl tRNA synthetase mitochondrial, EC 6.1.1.17, 6.1.1.24
   ATP + L_Glutamate + tRNA_Glu => AMP + L Glutamyl tRNA Glu + PPi  (mitochondria)
   Genes: PCCGCIGL_01329

11. porphobilinogen synthase, EC 4.2.1.24
   2 5_Aminolevulinate => 2 H2O + H plus + Porphobilinogen  (cytosol)
   Genes: PCCGCIGL_08098

Genes: PCCGCIGL_04702, PCCGCIGL_00527, PCCGCIGL_02717, PCCGCIGL_04510, PCCGCIGL_07047, PCCGCIGL_02689, PCCGCIGL_07011, PCCGCIGL_00447, PCCGCIGL_01329, PCCGCIGL_05561, PCCGCIGL_08098